Pathway: Carotenoid biosynthesis - Saccharolobus solfataricus 98/2
KEGG pathway sol00906
Organism: Saccharolobus solfataricus 98/2 (Prokaryotes > Archaea > Thermoproteota > Saccharolobus)
Derived from the reference map by orthology, which does not show that the pathway is active here.
Class: Metabolism > Metabolism of terpenoids and polyketides

[Lycopene biosynthesis, geranylgeranyl-PP => lycopene (module M00097, complete in this genome)]
1) Geranylgeranyl diphosphate => Prephytoene diphosphate. 2 Geranylgeranyl diphosphate <=> Diphosphate + Prephytoene diphosphate (R02065, EC 2.5.1.32). Catalysed by 15-cis-phytoene synthase: Ssol_0701.
2) Prephytoene diphosphate => 15-cis-Phytoene. Prephytoene diphosphate <=> Diphosphate + 15-cis-Phytoene (R04218, EC 2.5.1.32). Catalysed by 15-cis-phytoene synthase: Ssol_0701.
3) 15-cis-Phytoene => 15,9'-dicis-Phytofluene. Reaction R09653. No gene is listed for this step.
4) 15,9'-dicis-Phytofluene => 9,15,9'-tricis-zeta-Carotene. Reaction R09654. No gene is listed for this step.
5) 9,15,9'-tricis-zeta-Carotene => 9,9'-dicis-zeta-Carotene. Reaction R09655. No gene is listed for this step.
6) 9,9'-dicis-zeta-Carotene => 7,9,9'-tricis-Neurosporene. Reaction R09656. No gene is listed for this step.
7) 7,9,9'-tricis-Neurosporene => 7,9,7',9'-tetracis-Lycopene. Reaction R09658. No gene is listed for this step.
8) 7,9,7',9'-tetracis-Lycopene => Lycopene. Reaction R07512. No gene is listed for this step.
9) From the product of step 2: 15-cis-Phytoene => all-trans-Phytofluene. 15-cis-Phytoene + Acceptor <=> all-trans-Phytofluene + Reduced acceptor (R09692, EC 1.3.99.28, 1.3.99.29, 1.3.99.31). Catalysed by phytoene desaturase: Ssol_0703.
10) all-trans-Phytofluene => all-trans-zeta-Carotene. all-trans-Phytofluene + Acceptor <=> all-trans-zeta-Carotene + Reduced acceptor (R04787, EC 1.3.99.28, 1.3.99.29, 1.3.99.31). Catalysed by phytoene desaturase: Ssol_0703.
11) all-trans-zeta-Carotene => all-trans-Neurosporene. all-trans-zeta-Carotene + Reduced acceptor + Oxygen <=> all-trans-Neurosporene + 2 H2O + Acceptor (R04798, EC 1.3.99.26, 1.3.99.28, 1.3.99.31). Catalysed by phytoene desaturase: Ssol_0703.
12) all-trans-Neurosporene => Lycopene. all-trans-Neurosporene + Reduced acceptor + Oxygen <=> Lycopene + Acceptor + 2 H2O (R04800, EC 1.3.99.26, 1.3.99.31). Catalysed by phytoene desaturase: Ssol_0703.

[Zeaxanthin biosynthesis, lycopene => beta-carotene => zeaxanthin (module M01045, partly present)]
1) Lycopene => gamma-Carotene. Reaction R05341. No gene is listed for this step.
2) gamma-Carotene => beta-Carotene. Reaction R03824. No gene is listed for this step.
3) beta-Carotene => beta-Cryptoxanthin. beta-Carotene + 2 Reduced ferredoxin + H+ + Oxygen <=> beta-Cryptoxanthin + 2 Oxidized ferredoxin + H2O (R07558, EC 1.14.15.24). Catalysed by beta-carotene 3-hydroxylase: Ssol_0702.
4) beta-Cryptoxanthin => Zeaxanthin. beta-Cryptoxanthin + 2 Reduced ferredoxin + H+ + Oxygen <=> Zeaxanthin + 2 Oxidized ferredoxin + H2O (R07559, EC 1.14.15.24). Catalysed by beta-carotene 3-hydroxylase: Ssol_0702.

[Further reactions]
* alpha-Carotene => Zeinoxanthin. alpha-Carotene + 2 Reduced ferredoxin + H+ + Oxygen <=> Zeinoxanthin + 2 Oxidized ferredoxin + H2O (R07530, EC 1.14.15.24). Catalysed by beta-carotene 3-hydroxylase: Ssol_0702.
* Canthaxanthin => Phoenicoxanthin. Canthaxanthin + 2 Reduced ferredoxin + H+ + Oxygen <=> Phoenicoxanthin + 2 Oxidized ferredoxin + H2O (R07568, EC 1.14.15.24). Catalysed by beta-carotene 3-hydroxylase: Ssol_0702.
* Phoenicoxanthin => Astaxanthin. Phoenicoxanthin + 2 Reduced ferredoxin + H+ + Oxygen <=> Astaxanthin + 2 Oxidized ferredoxin + H2O (R07572, EC 1.14.15.24). Catalysed by beta-carotene 3-hydroxylase: Ssol_0702.
* Prephytoene diphosphate => 15-cis-Phytoene. Prephytoene diphosphate <=> all-trans-Phytoene + Diphosphate (R07270, EC 2.5.1.32). Catalysed by 15-cis-phytoene synthase: Ssol_0701.
* alpha-Cryptoxanthin => Lutein. alpha-Cryptoxanthin + 2 Reduced ferredoxin + H+ + Oxygen <=> Lutein + 2 Oxidized ferredoxin + H2O (R07851, EC 1.14.15.24). Catalysed by beta-carotene 3-hydroxylase: Ssol_0702.
* Echinenone => 3'-Hydroxyechinenone. Echinenone + 2 Reduced ferredoxin + H+ + Oxygen <=> 3'-Hydroxyechinenone + 2 Oxidized ferredoxin + H2O (R07561, EC 1.14.15.24). Catalysed by beta-carotene 3-hydroxylase: Ssol_0702.
* 3'-Hydroxyechinenone => Adonixanthin. 3'-Hydroxyechinenone + 2 Reduced ferredoxin + H+ + Oxygen <=> Adonixanthin + 2 Oxidized ferredoxin + H2O (R07569, EC 1.14.15.24). Catalysed by beta-carotene 3-hydroxylase: Ssol_0702.
* Echinenone => 3-Hydroxyechinenone. Echinenone + 2 Reduced ferredoxin + H+ + Oxygen <=> 3-Hydroxyechinenone + 2 Oxidized ferredoxin + H2O (R07562, EC 1.14.15.24). Catalysed by beta-carotene 3-hydroxylase: Ssol_0702.
* 3-Hydroxyechinenone => Adonixanthin. 3-Hydroxyechinenone + 2 Reduced ferredoxin + H+ + Oxygen <=> Adonixanthin + 2 Oxidized ferredoxin + H2O (R07570, EC 1.14.15.24). Catalysed by beta-carotene 3-hydroxylase: Ssol_0702.

[Modules complete in this genome]
* Lycopene biosynthesis, geranylgeranyl-PP => lycopene (M00097)
